Thiamine metabolism in [Firmicutes] bacterium CAG:631 (metagenomic species pangenome msp_1101)
Subsystem of Gut microbiome atlas model msp_1101, a genome-scale metabolic model of [Firmicutes] bacterium CAG:631 (metagenomic species pangenome msp_1101). It holds 8 reactions.
The model file names no subsystems; reactions are grouped by the subsystem or pathway that their identifiers have in BiGG, VMH, KEGG or MetaCyc, so a group may be only a fragment of its pathway.

- ATP + 4-Methyl-5--2-hydroxyethyl-thiazole -> ADP + 4-Methyl-5--2-phosphoethyl-thiazole in the cytosol. ATP:4-methyl-5-(2-hydroxyethyl)-thiazole 2-phosphotransferase (EC 2.7.1.50), no gene assigned.
- H+ + 4-Methyl-5--2-phosphoethyl-thiazole + 4-Amino-2-methyl-5-diphosphomethylpyrimidine <-> PPi + Thiamine phosphate in the cytosol. 2-Methyl-4-amino-5-hydroxymethylpyrimidine-diphosphate:4-methyl-5- (EC 2.5.1.3), no gene assigned.
- H2O + Thiamine phosphate -> Phosphate + H+ + Thiamin in the cytosol. thiamin phosphatase, extracellular (EC 3.1.3.-, 3.1.3.2), no gene assigned.
- ATP + Thiamin -> AMP + TPP in the cytosol. ATP:thiamin pyrophosphotransferase (EC 2.7.6.2), no gene assigned.
- H2O + TPP -> Phosphate + H+ + Thiamine phosphate in the cytosol. Thiamin diphosphate phosphohydrolase (EC 3.6.1.15), no gene assigned.
- ATP + 4-Amino-5-phosphomethyl-2-methylpyrimidine <-> ADP + 4-Amino-2-methyl-5-diphosphomethylpyrimidine in the cytosol. ATP:4-amino-2-methyl-5-phosphomethylpyrimidine phosphotransferase (EC 2.7.4.7), no gene assigned.
- Pyruvate + H+ + Glyceraldehyde3-phosphate -> CO2 + 1-deoxy-D-xylulose5-phosphate in the cytosol. 1-Deoxy-D-xylulose-5-phosphate pyruvate-lyase (carboxylating) (EC 2.2.1.7), no gene assigned.
- L-Cysteine + C15811 <-> L-Alanine + C15812 in the cytosol. L-cysteine:[ThiI] sulfurtransferase (EC 2.8.1.7), no gene assigned.